Ruminococcus sp. 5_1_39BFAA (cgj-tang/MAMBO_MCMC_run): Glycerophospholipid metabolism (part 2 of 2)
Organism: Ruminococcus sp. 5
148 reactions and 17 genes.
The model file names no subsystems; reactions are grouped by the subsystem or pathway that their identifiers have in BiGG, VMH, KEGG or MetaCyc, so a group may be only a fragment of its pathway.

76. CDP-diacylglycerol synthetase (n-C12:0) (DASYN120), EC 2.7.7.41
   CTP + H+ + 1,2-didodecanoyl-sn-glycerol 3-phosphate => CDP-1,2-didodecanoylglycerol + Diphosphate  (cytosol)
   Genes: 0000000.0.peg.2949 [g240]

77. Phosphatidylglycerol synthase (n-C12:0) (PGSA120), EC 2.7.8.5
   CDP-1,2-didodecanoylglycerol + Glycerol 3-phosphate => CMP + H+ + Phosphatidylglycerophosphate (didodecanoyl, n-C12:0)  (cytosol)
   Genes: 0000000.0.peg.1025 [g541]

78. Phosphatidylserine syntase (n-C12:0) (PSSA120), EC 2.7.8.8
   CDP-1,2-didodecanoylglycerol + L-serine => CMP + H+ + phosphatidylserine (didodecanoyl, n-C12:0)  (cytosol)
   Genes: 0000000.0.peg.2984 [g576]

79. Phosphatidylserine decarboxylase (n-C12:0) (PSD120), EC 4.1.1.65
   H+ + phosphatidylserine (didodecanoyl, n-C12:0) => CO2 + phosphatidylethanolamine (didodecanoyl, n-C12:0)  (cytosol)
   Genes: 0000000.0.peg.2983 [g574]

80. Lysophospholipase L1 (2-acylglycerophosphotidate, n-C12:0) (LPLIPAL1A120), EC 3.1.1.5
   1-acyl-sn-glycerol 3-phosphate(2-) + H2O => laurate + Glycerol 3-phosphate + H+  (cytosol)
   Genes: 0000000.0.peg.1732 [g453] or 0000000.0.peg.579 [g454] or 0000000.0.peg.858 [g455]

81. glycerol-3-phosphate acyltransferase (C14:0) (G3PAT140), EC 2.3.1.15
   Glycerol 3-phosphate + Myristoyl-ACP (n-C14:0ACP) => 1-tetradecanoyl-sn-glycerol 3-phosphate + acyl carrier protein  (cytosol)
   Genes: 0000000.0.peg.1143 [g328] and 0000000.0.peg.504 [g329]

82. 1-tetradecanoyl-sn-glycerol 3-phosphate O-acyltransferase (n-C14:0) (AGPAT140), EC 2.3.1.51
   1-tetradecanoyl-sn-glycerol 3-phosphate + Myristoyl-ACP (n-C14:0ACP) => acyl carrier protein + 1,2-ditetradecanoyl-sn-glycerol 3-phosphate  (cytosol)
   Genes: 0000000.0.peg.3079 [g33] or 0000000.0.peg.3237 [g34]

83. Lysophospholipase L1 (2-acylglycerophosphotidate, n-C14:0) (LPLIPAL1A140), EC 3.1.1.5
   1-tetradecanoyl-sn-glycerol 3-phosphate + H2O => Glycerol 3-phosphate + H+ + tetradecanoate (n-C14:0)  (cytosol)
   Genes: 0000000.0.peg.1732 [g453] or 0000000.0.peg.579 [g454] or 0000000.0.peg.858 [g455]

84. glycerol-3-phosphate acyltransferase (C14:1) (G3PAT141), EC 2.3.1.15
   Glycerol 3-phosphate + cis-tetradec-7-enoyl-[acyl-carrier protein] (n-C14:1) => 1-tetradec-7-enoyl-sn-glycerol 3-phosphate + acyl carrier protein  (cytosol)
   Genes: 0000000.0.peg.1143 [g328] and 0000000.0.peg.504 [g329]

85. 1-tetradec-7-enoyl-sn-glycerol 3-phosphate O-acyltransferase (n-C14:1) (AGPAT141), EC 2.3.1.51
   1-tetradec-7-enoyl-sn-glycerol 3-phosphate + cis-tetradec-7-enoyl-[acyl-carrier protein] (n-C14:1) => acyl carrier protein + 1,2-ditetradec-7-enoyl-sn-glycerol 3-phosphate  (cytosol)
   Genes: 0000000.0.peg.3079 [g33] or 0000000.0.peg.3237 [g34]

86. CDP-diacylglycerol synthetase (n-C14:1) (DASYN141), EC 2.7.7.41
   CTP + H+ + 1,2-ditetradec-7-enoyl-sn-glycerol 3-phosphate => CDP-1,2-ditetradec-7-enoylglycerol + Diphosphate  (cytosol)
   Genes: 0000000.0.peg.2949 [g240]

87. Phosphatidylglycerol synthase (n-C14:1) (PGSA141), EC 2.7.8.5
   CDP-1,2-ditetradec-7-enoylglycerol + Glycerol 3-phosphate => CMP + H+ + Phosphatidylglycerophosphate (ditetradec-7-enoyl, n-C14:1)  (cytosol)
   Genes: 0000000.0.peg.1025 [g541]

88. Phosphatidylserine syntase (n-C14:1) (PSSA141), EC 2.7.8.8
   CDP-1,2-ditetradec-7-enoylglycerol + L-serine => CMP + H+ + phosphatidylserine (ditetradec-7-enoyl, n-C14:1)  (cytosol)
   Genes: 0000000.0.peg.2984 [g576]

89. Phosphatidylserine decarboxylase (n-C14:1) (PSD141), EC 4.1.1.65
   H+ + phosphatidylserine (ditetradec-7-enoyl, n-C14:1) => CO2 + phosphatidylethanolamine (ditetradec-7-enoyl, n-C14:1)  (cytosol)
   Genes: 0000000.0.peg.2983 [g574]

90. Lysophospholipase L1 (2-acylglycerophosphotidate, n-C14:1) (LPLIPAL1A141), EC 3.1.1.5
   1-tetradec-7-enoyl-sn-glycerol 3-phosphate + H2O => Glycerol 3-phosphate + H+ + tetradecenoate (n-C14:1)  (cytosol)
   Genes: 0000000.0.peg.1732 [g453] or 0000000.0.peg.579 [g454] or 0000000.0.peg.858 [g455]

91. glycerol-3-phosphate acyltransferase (C16:0) (G3PAT160), EC 2.3.1.15
   Glycerol 3-phosphate + Palmitoyl-ACP (n-C16:0ACP) => 1-hexadecanoyl-sn-glycerol 3-phosphate + acyl carrier protein  (cytosol)
   Genes: 0000000.0.peg.1143 [g328] and 0000000.0.peg.504 [g329]

92. 1-hexadecanoyl-sn-glycerol 3-phosphate O-acyltransferase (n-C16:0) (AGPAT160), EC 2.3.1.51
   1-hexadecanoyl-sn-glycerol 3-phosphate + Palmitoyl-ACP (n-C16:0ACP) => acyl carrier protein + 1,2-dihexadecanoyl-sn-glycerol 3-phosphate  (cytosol)
   Genes: 0000000.0.peg.3079 [g33] or 0000000.0.peg.3237 [g34]

93. Lysophospholipase L1 (2-acylglycerophosphotidate, n-C16:0) (LPLIPAL1A160), EC 3.1.1.5
   1-hexadecanoyl-sn-glycerol 3-phosphate + H2O => Glycerol 3-phosphate + H+ + Hexadecanoate (n-C16:0)  (cytosol)
   Genes: 0000000.0.peg.1732 [g453] or 0000000.0.peg.579 [g454] or 0000000.0.peg.858 [g455]

94. glycerol-3-phosphate acyltransferase (C16:1) (G3PAT161), EC 2.3.1.15
   Glycerol 3-phosphate + cis-hexadec-9-enoyl-[acyl-carrier protein] (n-C16:1) => 1-hexadec-9-enoyl-sn-glycerol 3-phosphate + acyl carrier protein  (cytosol)
   Genes: 0000000.0.peg.1143 [g328] and 0000000.0.peg.504 [g329]

95. 1-hexadec-7-enoyl-sn-glycerol 3-phosphate O-acyltransferase (n-C16:1) (AGPAT161), EC 2.3.1.51
   1-hexadec-9-enoyl-sn-glycerol 3-phosphate + cis-hexadec-9-enoyl-[acyl-carrier protein] (n-C16:1) => acyl carrier protein + 1,2-dihexadec-9-enoyl-sn-glycerol 3-phosphate  (cytosol)
   Genes: 0000000.0.peg.3079 [g33] or 0000000.0.peg.3237 [g34]

96. CDP-diacylglycerol synthetase (n-C16:1) (DASYN161), EC 2.7.7.41
   CTP + H+ + 1,2-dihexadec-9-enoyl-sn-glycerol 3-phosphate => CDP-1,2-dihexadec-9-enoylglycerol + Diphosphate  (cytosol)
   Genes: 0000000.0.peg.2949 [g240]

97. Phosphatidylglycerol synthase (n-C16:1) (PGSA161), EC 2.7.8.5
   CDP-1,2-dihexadec-9-enoylglycerol + Glycerol 3-phosphate => CMP + H+ + Phosphatidylglycerophosphate (dihexadec-9-enoyl, n-C16:1)  (cytosol)
   Genes: 0000000.0.peg.1025 [g541]

98. Phosphatidylserine syntase (n-C16:1) (PSSA161), EC 2.7.8.8
   CDP-1,2-dihexadec-9-enoylglycerol + L-serine => CMP + H+ + phosphatidylserine (dihexadec-9-enoyl, n-C16:1)  (cytosol)
   Genes: 0000000.0.peg.2984 [g576]

99. Phosphatidylserine decarboxylase (n-C16:1) (PSD161), EC 4.1.1.65
   H+ + phosphatidylserine (dihexadec-9-enoyl, n-C16:1) => CO2 + phosphatidylethanolamine (dihexadec-9enoyl, n-C16:1)  (cytosol)
   Genes: 0000000.0.peg.2983 [g574]

100. Lysophospholipase L1 (2-acylglycerophosphotidate, n-C16:1) (LPLIPAL1A161), EC 3.1.1.5
   1-hexadec-9-enoyl-sn-glycerol 3-phosphate + H2O => Glycerol 3-phosphate + H+ + Hexadecenoate (n-C16:1)  (cytosol)
   Genes: 0000000.0.peg.1732 [g453] or 0000000.0.peg.579 [g454] or 0000000.0.peg.858 [g455]

101. glycerol-3-phosphate acyltransferase (C18:0) (G3PAT180), EC 2.3.1.15
   Glycerol 3-phosphate + Octadecanoyl-ACP (n-C18:0ACP) => 1-octadecanoyl-sn-glycerol 3-phosphate + acyl carrier protein  (cytosol)
   Genes: 0000000.0.peg.1143 [g328] and 0000000.0.peg.504 [g329]

102. 1-octadecanoyl-sn-glycerol 3-phosphate O-acyltransferase (n-C18:0) (AGPAT180), EC 2.3.1.51
   1-octadecanoyl-sn-glycerol 3-phosphate + Octadecanoyl-ACP (n-C18:0ACP) => acyl carrier protein + 1,2-dioctadecanoyl-sn-glycerol 3-phosphate  (cytosol)
   Genes: 0000000.0.peg.3079 [g33] or 0000000.0.peg.3237 [g34]

103. Lysophospholipase L1 (2-acylglycerophosphotidate, n-C18:0) (LPLIPAL1A180), EC 3.1.1.5
   1-octadecanoyl-sn-glycerol 3-phosphate + H2O => Glycerol 3-phosphate + H+ + octadecanoate (n-C18:0)  (cytosol)
   Genes: 0000000.0.peg.1732 [g453] or 0000000.0.peg.579 [g454] or 0000000.0.peg.858 [g455]

104. glycerol-3-phosphate acyltransferase (C18:1) (G3PAT181), EC 2.3.1.15
   Glycerol 3-phosphate + cis-octadec-11-enoyl-[acyl-carrier protein] (n-C18:1) => 1-octadec-11-enoyl-sn-glycerol 3-phosphate + acyl carrier protein  (cytosol)
   Genes: 0000000.0.peg.1143 [g328] and 0000000.0.peg.504 [g329]

105. 1-octadec-7-enoyl-sn-glycerol 3-phosphate O-acyltransferase (n-C18:1) (AGPAT181), EC 2.3.1.51
   1-octadec-11-enoyl-sn-glycerol 3-phosphate + cis-octadec-11-enoyl-[acyl-carrier protein] (n-C18:1) => acyl carrier protein + 1,2-dioctadec-11-enoyl-sn-glycerol 3-phosphate  (cytosol)
   Genes: 0000000.0.peg.3079 [g33] or 0000000.0.peg.3237 [g34]

106. CDP-diacylglycerol synthetase (n-C18:1) (DASYN181), EC 2.7.7.41
   CTP + H+ + 1,2-dioctadec-11-enoyl-sn-glycerol 3-phosphate => CDP-1,2-dioctadec-11-enoylglycerol + Diphosphate  (cytosol)
   Genes: 0000000.0.peg.2949 [g240]

107. Phosphatidylglycerol synthase (n-C18:1) (PGSA181), EC 2.7.8.5
   CDP-1,2-dioctadec-11-enoylglycerol + Glycerol 3-phosphate => CMP + H+ + Phosphatidylglycerophosphate (dioctadec-11-enoyl, n-C18:1)  (cytosol)
   Genes: 0000000.0.peg.1025 [g541]

108. Phosphatidylserine syntase (n-C18:1) (PSSA181), EC 2.7.8.8
   CDP-1,2-dioctadec-11-enoylglycerol + L-serine => CMP + H+ + phosphatidylserine (dioctadec-11-enoyl, n-C18:1)  (cytosol)
   Genes: 0000000.0.peg.2984 [g576]

109. Phosphatidylserine decarboxylase (n-C18:1) (PSD181), EC 4.1.1.65
   H+ + phosphatidylserine (dioctadec-11-enoyl, n-C18:1) => CO2 + phosphatidylethanolamine (dioctadec-11-enoyl, n-C18:1)  (cytosol)
   Genes: 0000000.0.peg.2983 [g574]

110. Lysophospholipase L1 (2-acylglycerophosphotidate, n-C18:1) (LPLIPAL1A181), EC 3.1.1.5
   1-octadec-11-enoyl-sn-glycerol 3-phosphate + H2O => Glycerol 3-phosphate + H+ + octadecenoate (n-C18:1)  (cytosol)
   Genes: 0000000.0.peg.1732 [g453] or 0000000.0.peg.579 [g454] or 0000000.0.peg.858 [g455]

111. glycerol-3-phosphate dehydrogenase (NAD) (G3PD1), EC 1.1.1.94
   Glycerol 3-phosphate + NAD+ <=> Dihydroxyacetone phosphate + H+ + NADH  (cytosol)
   Genes: 0000000.0.peg.503 [g332]

112. Lysophospholipase L1 (2-acylglycerophosphoethanolamine, n-C12:0) (LPLIPAL1E120), EC 3.1.1.5
   1-Acyl-sn-glycero-3-phosphoethanolamine (n-C12:0) + H2O => laurate + sn-Glycero-3-phosphoethanolamine + H+  (cytosol)
   Genes: 0000000.0.peg.1732 [g453] or 0000000.0.peg.579 [g454] or 0000000.0.peg.858 [g455]

113. Glycerophosphodiester phosphodiesterase (Glycerophosphoethanolamine) (GPDDA2), EC 3.1.4.46
   sn-Glycero-3-phosphoethanolamine + H2O => etha + Glycerol 3-phosphate + H+  (cytosol)
   Genes: 0000000.0.peg.1925 [g382] or 0000000.0.peg.3355 [g383]

114. Lysophospholipase L1 (2-acylglycerophosphoethanolamine, n-C14:0) (LPLIPAL1E140), EC 3.1.1.5
   1-Acyl-sn-glycero-3-phosphoethanolamine (n-C14:0) + H2O => sn-Glycero-3-phosphoethanolamine + H+ + tetradecanoate (n-C14:0)  (cytosol)
   Genes: 0000000.0.peg.1732 [g453] or 0000000.0.peg.579 [g454] or 0000000.0.peg.858 [g455]

115. Lysophospholipase L1 (2-acylglycerophosphoethanolamine, n-C14:1) (LPLIPAL1E141), EC 3.1.1.5
   1-Acyl-sn-glycero-3-phosphoethanolamine (n-C14:1) + H2O => sn-Glycero-3-phosphoethanolamine + H+ + tetradecenoate (n-C14:1)  (cytosol)
   Genes: 0000000.0.peg.1732 [g453] or 0000000.0.peg.579 [g454] or 0000000.0.peg.858 [g455]

116. Lysophospholipase L1 (2-acylglycerophosphoethanolamine, n-C16:0) (LPLIPAL1E160), EC 3.1.1.5
   1-Acyl-sn-glycero-3-phosphoethanolamine (n-C16:0) + H2O => sn-Glycero-3-phosphoethanolamine + H+ + Hexadecanoate (n-C16:0)  (cytosol)
   Genes: 0000000.0.peg.1732 [g453] or 0000000.0.peg.579 [g454] or 0000000.0.peg.858 [g455]

117. Lysophospholipase L1 (2-acylglycerophosphoethanolamine, n-C16:1) (LPLIPAL1E161), EC 3.1.1.5
   1-Acyl-sn-glycero-3-phosphoethanolamine (n-C16:1) + H2O => sn-Glycero-3-phosphoethanolamine + H+ + Hexadecenoate (n-C16:1)  (cytosol)
   Genes: 0000000.0.peg.1732 [g453] or 0000000.0.peg.579 [g454] or 0000000.0.peg.858 [g455]

118. Lysophospholipase L1 (2-acylglycerophosphoethanolamine, n-C18:0) (LPLIPAL1E180), EC 3.1.1.5
   1-Acyl-sn-glycero-3-phosphoethanolamine (n-C18:0) + H2O => sn-Glycero-3-phosphoethanolamine + H+ + octadecanoate (n-C18:0)  (cytosol)
   Genes: 0000000.0.peg.1732 [g453] or 0000000.0.peg.579 [g454] or 0000000.0.peg.858 [g455]

119. Lysophospholipase L1 (2-acylglycerophosphoethanolamine, n-C18:1) (LPLIPAL1E181), EC 3.1.1.5
   1-Acyl-sn-glycero-3-phosphoethanolamine (n-C18:1) + H2O => sn-Glycero-3-phosphoethanolamine + H+ + octadecenoate (n-C18:1)  (cytosol)
   Genes: 0000000.0.peg.1732 [g453] or 0000000.0.peg.579 [g454] or 0000000.0.peg.858 [g455]

120. Lysophospholipase L1 (2-acylglycerophosphoglycerol, n-C12:0) (LPLIPAL1G120), EC 3.1.1.5
   1-Acyl-sn-glycero-3-phosphoglycerol (n-C12:0) + H2O => laurate + Glycerophosphoglycerol + H+  (cytosol)
   Genes: 0000000.0.peg.1732 [g453] or 0000000.0.peg.579 [g454] or 0000000.0.peg.858 [g455]

121. Glycerophosphodiester phosphodiesterase (Glycerophosphoglycerol) (GPDDA4), EC 3.1.4.46
   Glycerophosphoglycerol + H2O => Glycerol 3-phosphate + Glycerol + H+  (cytosol)
   Genes: 0000000.0.peg.1925 [g382] or 0000000.0.peg.3355 [g383]

122. Lysophospholipase L1 (2-acylglycerophosphoglycerol, n-C14:0) (LPLIPAL1G140), EC 3.1.1.5
   1-Acyl-sn-glycero-3-phosphoglycerol (n-C14:0) + H2O => Glycerophosphoglycerol + H+ + tetradecanoate (n-C14:0)  (cytosol)
   Genes: 0000000.0.peg.1732 [g453] or 0000000.0.peg.579 [g454] or 0000000.0.peg.858 [g455]

123. Lysophospholipase L1 (2-acylglycerophosphoglycerol, n-C14:1) (LPLIPAL1G141), EC 3.1.1.5
   1-Acyl-sn-glycero-3-phosphoglycerol (n-C14:1) + H2O => Glycerophosphoglycerol + H+ + tetradecenoate (n-C14:1)  (cytosol)
   Genes: 0000000.0.peg.1732 [g453] or 0000000.0.peg.579 [g454] or 0000000.0.peg.858 [g455]

124. Lysophospholipase L1 (2-acylglycerophosphoglycerol, n-C16:0) (LPLIPAL1G160), EC 3.1.1.5
   1-Acyl-sn-glycero-3-phosphoglycerol (n-C16:0) + H2O => Glycerophosphoglycerol + H+ + Hexadecanoate (n-C16:0)  (cytosol)
   Genes: 0000000.0.peg.1732 [g453] or 0000000.0.peg.579 [g454] or 0000000.0.peg.858 [g455]

125. Lysophospholipase L1 (2-acylglycerophosphoglycerol, n-C16:1) (LPLIPAL1G161), EC 3.1.1.5
   1-Acyl-sn-glycero-3-phosphoglycerol (n-C16:1) + H2O => Glycerophosphoglycerol + H+ + Hexadecenoate (n-C16:1)  (cytosol)
   Genes: 0000000.0.peg.1732 [g453] or 0000000.0.peg.579 [g454] or 0000000.0.peg.858 [g455]

126. Lysophospholipase L1 (2-acylglycerophosphoglycerol, n-C18:0) (LPLIPAL1G180), EC 3.1.1.5
   1-Acyl-sn-glycero-3-phosphoglycerol (n-C18:0) + H2O => Glycerophosphoglycerol + H+ + octadecanoate (n-C18:0)  (cytosol)
   Genes: 0000000.0.peg.1732 [g453] or 0000000.0.peg.579 [g454] or 0000000.0.peg.858 [g455]

127. Lysophospholipase L1 (2-acylglycerophosphoglycerol, n-C18:1) (LPLIPAL1G181), EC 3.1.1.5
   1-Acyl-sn-glycero-3-phosphoglycerol (n-C18:1) + H2O => Glycerophosphoglycerol + H+ + octadecenoate (n-C18:1)  (cytosol)
   Genes: 0000000.0.peg.1732 [g453] or 0000000.0.peg.579 [g454] or 0000000.0.peg.858 [g455]

128. Lysophospholipase L2 (2-acylglycerophosphotidate, n-C12:0) (LPLIPAL2A120), EC 3.1.1.5
   2-dodecanoyl-sn-glycerol 3-phosphate + H2O => laurate + Glycerol 3-phosphate + 2 H+  (cytosol)
   Genes: 0000000.0.peg.1732 [g453] or 0000000.0.peg.579 [g454] or 0000000.0.peg.858 [g455]

129. Lysophospholipase L2 (2-acylglycerophosphotidate, n-C14:0) (LPLIPAL2A140), EC 3.1.1.5
   2-tetradecanoyl-sn-glycerol 3-phosphate + H2O => Glycerol 3-phosphate + 2 H+ + tetradecanoate (n-C14:0)  (cytosol)
   Genes: 0000000.0.peg.1732 [g453] or 0000000.0.peg.579 [g454] or 0000000.0.peg.858 [g455]

130. Lysophospholipase L2 (2-acylglycerophosphotidate, n-C14:1) (LPLIPAL2A141), EC 3.1.1.5
   2-tetradec-7-enoyl-sn-glycerol 3-phosphate + H2O => Glycerol 3-phosphate + 2 H+ + tetradecenoate (n-C14:1)  (cytosol)
   Genes: 0000000.0.peg.1732 [g453] or 0000000.0.peg.579 [g454] or 0000000.0.peg.858 [g455]

131. Lysophospholipase L2 (2-acylglycerophosphotidate, n-C16:0) (LPLIPAL2A160), EC 3.1.1.5
   2-hexadecanoyl-sn-glycerol 3-phosphate + H2O => Glycerol 3-phosphate + 2 H+ + Hexadecanoate (n-C16:0)  (cytosol)
   Genes: 0000000.0.peg.1732 [g453] or 0000000.0.peg.579 [g454] or 0000000.0.peg.858 [g455]

132. Lysophospholipase L2 (2-acylglycerophosphotidate, n-C16:1) (LPLIPAL2A161), EC 3.1.1.5
   2-hexadec-9-enoyl-sn-glycerol 3-phosphate + H2O => Glycerol 3-phosphate + 2 H+ + Hexadecenoate (n-C16:1)  (cytosol)
   Genes: 0000000.0.peg.1732 [g453] or 0000000.0.peg.579 [g454] or 0000000.0.peg.858 [g455]

133. Lysophospholipase L2 (2-acylglycerophosphotidate, n-C18:0) (LPLIPAL2A180), EC 3.1.1.5
   2-octadecanoyl-sn-glycerol 3-phosphate + H2O => Glycerol 3-phosphate + 2 H+ + octadecanoate (n-C18:0)  (cytosol)
   Genes: 0000000.0.peg.1732 [g453] or 0000000.0.peg.579 [g454] or 0000000.0.peg.858 [g455]

134. Lysophospholipase L2 (2-acylglycerophosphotidate, n-C18:1) (LPLIPAL2A181), EC 3.1.1.5
   2-octadec-11-enoyl-sn-glycerol 3-phosphate + H2O => Glycerol 3-phosphate + 2 H+ + octadecenoate (n-C18:1)  (cytosol)
   Genes: 0000000.0.peg.1732 [g453] or 0000000.0.peg.579 [g454] or 0000000.0.peg.858 [g455]

135. Lysophospholipase L2 (2-acylglycerophosphoethanolamine, n-C12:0) (LPLIPAL2E120), EC 3.1.1.5
   2-Acyl-sn-glycero-3-phosphoethanolamine (n-C12:0) + H2O => laurate + sn-Glycero-3-phosphoethanolamine + H+  (cytosol)
   Genes: 0000000.0.peg.1732 [g453] or 0000000.0.peg.579 [g454] or 0000000.0.peg.858 [g455]

136. Lysophospholipase L2 (2-acylglycerophosphoethanolamine, n-C14:0) (LPLIPAL2E140), EC 3.1.1.5
   2-Acyl-sn-glycero-3-phosphoethanolamine (n-C14:0) + H2O => sn-Glycero-3-phosphoethanolamine + H+ + tetradecanoate (n-C14:0)  (cytosol)
   Genes: 0000000.0.peg.1732 [g453] or 0000000.0.peg.579 [g454] or 0000000.0.peg.858 [g455]

137. Lysophospholipase L2 (2-acylglycerophosphoethanolamine, n-C14:1) (LPLIPAL2E141), EC 3.1.1.5
   2-Acyl-sn-glycero-3-phosphoethanolamine (n-C14:1) + H2O => sn-Glycero-3-phosphoethanolamine + H+ + tetradecenoate (n-C14:1)  (cytosol)
   Genes: 0000000.0.peg.1732 [g453] or 0000000.0.peg.579 [g454] or 0000000.0.peg.858 [g455]

138. Lysophospholipase L2 (2-acylglycerophosphoethanolamine, n-C16:0) (LPLIPAL2E160), EC 3.1.1.5
   2-Acyl-sn-glycero-3-phosphoethanolamine (n-C16:0) + H2O => sn-Glycero-3-phosphoethanolamine + H+ + Hexadecanoate (n-C16:0)  (cytosol)
   Genes: 0000000.0.peg.1732 [g453] or 0000000.0.peg.579 [g454] or 0000000.0.peg.858 [g455]

139. Lysophospholipase L2 (2-acylglycerophosphoethanolamine, n-C16:1) (LPLIPAL2E161), EC 3.1.1.5
   2-Acyl-sn-glycero-3-phosphoethanolamine (n-C16:1) + H2O => sn-Glycero-3-phosphoethanolamine + H+ + Hexadecenoate (n-C16:1)  (cytosol)
   Genes: 0000000.0.peg.1732 [g453] or 0000000.0.peg.579 [g454] or 0000000.0.peg.858 [g455]

140. Lysophospholipase L2 (2-acylglycerophosphoethanolamine, n-C18:0) (LPLIPAL2E180), EC 3.1.1.5
   2-Acyl-sn-glycero-3-phosphoethanolamine (n-C18:0) + H2O => sn-Glycero-3-phosphoethanolamine + H+ + octadecanoate (n-C18:0)  (cytosol)
   Genes: 0000000.0.peg.1732 [g453] or 0000000.0.peg.579 [g454] or 0000000.0.peg.858 [g455]

141. Lysophospholipase L2 (2-acylglycerophosphoethanolamine, n-C18:1) (LPLIPAL2E181), EC 3.1.1.5
   2-Acyl-sn-glycero-3-phosphoethanolamine (n-C18:1) + H2O => sn-Glycero-3-phosphoethanolamine + H+ + octadecenoate (n-C18:1)  (cytosol)
   Genes: 0000000.0.peg.1732 [g453] or 0000000.0.peg.579 [g454] or 0000000.0.peg.858 [g455]

142. Lysophospholipase L2 (2-acylglycerophosphoglycerol, n-C12:0) (LPLIPAL2G120), EC 3.1.1.5
   2-Acyl-sn-glycero-3-phosphoglycerol (n-C12:0) + H2O => laurate + Glycerophosphoglycerol + H+  (cytosol)
   Genes: 0000000.0.peg.1732 [g453] or 0000000.0.peg.579 [g454] or 0000000.0.peg.858 [g455]

143. Lysophospholipase L2 (2-acylglycerophosphoglycerol, n-C14:0) (LPLIPAL2G140), EC 3.1.1.5
   2-Acyl-sn-glycero-3-phosphoglycerol (n-C14:0) + H2O => Glycerophosphoglycerol + H+ + tetradecanoate (n-C14:0)  (cytosol)
   Genes: 0000000.0.peg.1732 [g453] or 0000000.0.peg.579 [g454] or 0000000.0.peg.858 [g455]

144. Lysophospholipase L2 (2-acylglycerophosphoglycerol, n-C14:1) (LPLIPAL2G141), EC 3.1.1.5
   2-Acyl-sn-glycero-3-phosphoglycerol (n-C14:1) + H2O => Glycerophosphoglycerol + H+ + tetradecenoate (n-C14:1)  (cytosol)
   Genes: 0000000.0.peg.1732 [g453] or 0000000.0.peg.579 [g454] or 0000000.0.peg.858 [g455]

145. Lysophospholipase L2 (2-acylglycerophosphoglycerol, n-C16:0) (LPLIPAL2G160), EC 3.1.1.5
   2-Acyl-sn-glycero-3-phosphoglycerol (n-C16:0) + H2O => Glycerophosphoglycerol + H+ + Hexadecanoate (n-C16:0)  (cytosol)
   Genes: 0000000.0.peg.1732 [g453] or 0000000.0.peg.579 [g454] or 0000000.0.peg.858 [g455]

146. Lysophospholipase L2 (2-acylglycerophosphoglycerol, n-C16:1) (LPLIPAL2G161), EC 3.1.1.5
   2-Acyl-sn-glycero-3-phosphoglycerol (n-C16:1) + H2O => Glycerophosphoglycerol + H+ + Hexadecenoate (n-C16:1)  (cytosol)
   Genes: 0000000.0.peg.1732 [g453] or 0000000.0.peg.579 [g454] or 0000000.0.peg.858 [g455]

147. Lysophospholipase L2 (2-acylglycerophosphoglycerol, n-C18:0) (LPLIPAL2G180), EC 3.1.1.5
   2-Acyl-sn-glycero-3-phosphoglycerol (n-C18:0) + H2O => Glycerophosphoglycerol + H+ + octadecanoate (n-C18:0)  (cytosol)
   Genes: 0000000.0.peg.1732 [g453] or 0000000.0.peg.579 [g454] or 0000000.0.peg.858 [g455]

148. Lysophospholipase L2 (2-acylglycerophosphoglycerol, n-C18:1) (LPLIPAL2G181), EC 3.1.1.5
   2-Acyl-sn-glycero-3-phosphoglycerol (n-C18:1) + H2O => Glycerophosphoglycerol + H+ + octadecenoate (n-C18:1)  (cytosol)
   Genes: 0000000.0.peg.1732 [g453] or 0000000.0.peg.579 [g454] or 0000000.0.peg.858 [g455]